328813.0 (lanl/friendlyNets): Fatty Acid Degradation
Organism: Alistipes onderdonkii
8 reactions and 1 gene.
The model file names no subsystems; reactions are grouped by the subsystem or pathway that their identifiers have in BiGG, VMH, KEGG or MetaCyc, so a group may be only a fragment of its pathway.

reaction | equation | compartment | EC | gene rule | PMID
Octanoyl-CoA:oxygen 2-oxidoreductase | FAD + Octanoyl-CoA + H+ ⇌ FADH2 + (2E)-Octenoyl-CoA | cytosol | 1.3.3.6, 1.3.99.-, 1.3.99.13 | WP_022332179.1 | -
Lauroyl-CoA:(acceptor) 2,3-oxidoreductase | Lauroyl-CoA + FAD + H+ ⇌ (2E)-Dodecenoyl-CoA + FADH2 | cytosol | 1.3.3.6, 1.3.99.-, 1.3.99.13 | WP_022332179.1 | -
Decanoyl-CoA:(acceptor) 2,3-oxidoreductase | Decanoyl-CoA + FAD + H+ ⇌ (2E)-Decenoyl-CoA + FADH2 | cytosol | 1.3.3.6, 1.3.99.-, 1.3.99.13 | WP_022332179.1 | -
Glutaryl-CoA:(acceptor) 2,3-oxidoreductase (decarboxylating) | Glutaryl-CoA + FAD + H+ → Crotonyl-CoA + CO2 + FADH2 | cytosol | 1.3.99.7 | WP_022332179.1 | -
Butanoyl-CoA:oxygen 2-oxidoreductase | Crotonyl-CoA + FADH2 → Butyryl-CoA + FAD + H+ | cytosol | 1.3.3.6, 1.3.8.1, 1.3.99.- | WP_022332179.1 | -
Tetradecanoyl-CoA:(acceptor) 2,3-oxidoreductase | FAD + H+ + Myristoyl-CoA ⇌ (2E)-Tetradecenoyl-CoA + FADH2 | cytosol | 1.3.3.6, 1.3.99.-, 1.3.99.13 | WP_022332179.1 | -
Palmitoyl-CoA:oxygen 2-oxidoreductase | FAD + H+ + Palmitoyl-CoA ⇌ (2E)-Hexadecenoyl-CoA + FADH2 | cytosol | 1.3.3.6, 1.3.8.9, 1.3.99.- | WP_022332179.1 | -
Hexanoyl-CoA:(acceptor) 2,3-oxidoreductase | Hexanoyl-CoA + FAD + H+ ⇌ (2E)-Hexenoyl-CoA + FADH2 | cytosol | 1.3.3.6, 1.3.8.1, 1.3.99.- | WP_022332179.1 | -